One subsystem of SRR9274673.asm1 (Gibbons-Lab/2021_microbiome_course_data), a genome-scale metabolic model of an organism or community that the file does not name: 20 reactions and 24 genes.
The model file names no subsystems; reactions are grouped by the subsystem or pathway that their identifiers have in BiGG, VMH, KEGG or MetaCyc, so a group may be only a fragment of its pathway.

1. Alkaline phosphatase (Dihydroneopterin)
   2-Amino-4-hydroxy-6-(erythro-1,2,3-trihydroxypropyl)dihydropteridine triphosphate + 3 H2O → Dihydroneopterin + 2 H+ + 3 Phosphate  (cytosol)
   Genes: k141_178_96

2. GTP cyclohydrolase II
   GTP + 3 H2O → 2 5 Diamino 6 hydroxy 4 5 phosphoribosylamino pyrimidine + Formate + 2 H+ + Diphosphate  (cytosol)
   Genes: k141_34_10

3. ATP:GTP 3'-diphosphotransferase, EC 2.7.6.5
   ATP + GTP → AMP + Guanosine 3'-diphosphate 5'-triphosphate + H+  (cytosol)
   Genes: k141_39_27

4. Lipoate-ATP adenylate transferase
   ATP + H+ + Lipoate → Lipoyl-AMP + Diphosphate  (cytosol)
   Genes: k141_38_65

5. Nicotinamide ribonucleotide phosphohydrolase
   H2O + NMN → Phosphate + N Ribosylnicotinamide  (cytosol)
   Genes: k141_89_13

6. Purine-nucleoside phosphorylase
   Phosphate + N Ribosylnicotinamide ⇌ Nicotinamide + Alpha-D-Ribose 1-phosphate + H+  (cytosol)
   Genes: k141_183_39

7. Nucleotide phosphatase
   Nicotinate D-ribonucleoside + Phosphate ⇌ Nicotinate + Alpha-D-Ribose 1-phosphate + H+  (cytosol)
   Genes: k141_183_39

8. Pantothenate synthase
   Beta-Alanine + ATP + (R)-Pantoate → AMP + (R)-Pantothenate + Diphosphate + H+  (cytosol)
   Genes: k141_313_148

9. Phosphopantothenate-cysteine ligase
   D-4'-Phosphopantothenate + CTP + L-Cysteine → N-((R)-4-Phosphopantothenoyl)-L-cysteine + CMP + Diphosphate + H+  (cytosol)
   Genes: k141_123_6

10. Pyridoxal kinase
   ATP + Pyridoxal → ADP + Pyridoxal 5'-phosphate + H+  (cytosol)
   Genes: k141_315_314

11. Riboflavin kinase
   ATP + Riboflavin C17H20N4O6 → ADP + FMN C17H19N4O9P + H+  (cytosol)
   Genes: k141_89_144

12. FMN adenylyltransferase
   ATP + FMN C17H19N4O9P + H+ → Flavin adenine dinucleotide oxidized + Diphosphate  (cytosol)
   Genes: k141_89_144

13. Riboflavin synthase
   4-(1-D-Ribitylamino)-5-aminouracil + 3,4-dihydroxy-2-butanone 4-phosphate → 6,7-Dimethyl-8-(1-D-ribityl)lumazine + 2 H2O + Phosphate  (cytosol)
   Genes: k141_313_201

14. Staphyloferrin A Mediated Iron Acquisition
   Fe2+ + Staphyloferrin A ⇌ Iron bound extracellular staphyloferrin A  (extracellular space)
   Genes: k141_54_38

15. Staphyloferrin B Mediated Iron Acquisition
   Fe2+ + Staphyloferrin B ⇌ Iron bound extracellular staphyloferrin B  (extracellular space)
   Genes: k141_54_38

16. Superoxide dismutase
   2 Superoxide anion + 2 H+ → Hydrogen peroxide + O2  (cytosol)
   Genes: k141_315_128

17. Hydrogen peroxide reductase (thioredoxin), EC 1.11.1.15, 1.11.1.16
   Hydrogen peroxide + Reduced thioredoxin → 2 H2O + Oxidized thioredoxin  (cytosol)
   Genes: k141_169_72 or k141_173_166 or k141_69_47 or k141_78_197 or k141_91_31 or (k141_169_72 and k141_65_50) or (k141_65_50 and k141_78_197) or (k141_69_47 and k141_91_31) or (k141_78_197 and k141_91_31) or (k141_169_72 and k141_69_46 and k141_69_47) or (k141_69_47 and k141_78_197 and k141_91_31)

18. Glycine-cleavage complex
   GcvH N6-(lipoyl)lysine + Glycine + H+ → CO2 + S-Aminomethyldihydrolipoylprotein (gcvH)  (cytosol)
   Genes: k141_62_157 and k141_89_117

19. Glycine cleavage complex
   S-Aminomethyldihydrolipoylprotein (gcvH) + 5,6,7,8-Tetrahydrofolate → Dihydrolipolprotein (gcvH) + 5,10-Methylenetetrahydrofolate + Ammonium  (cytosol)
   Genes: k141_65_31 and k141_89_117

20. Glycine-cleavage complex
   Dihydrolipolprotein (gcvH) + Nicotinamide adenine dinucleotide ⇌ GcvH N6-(lipoyl)lysine + H+ + Nicotinamide adenine dinucleotide - reduced  (cytosol)
   Genes: k141_49_50 and k141_89_117

Subsystem: Cofactor and Prosthetic Group Metabolism